Pathway: Flagellar assembly - Helicobacter pylori Shi169
KEGG pathway hhq02040
Organism: Helicobacter pylori Shi169 (Prokaryotes > Bacteria > Campylobacterota > Helicobacter)
Genes are placed on KEGG's reference pathway by orthology. The organism may not use every step.
Only part of this genome's gene assignments is listed here.
Class: Cellular Processes > Cell motility

Genes:
  flgA (HPSH169_07275): flagellar basal body P-ring formation protein FlgA [K02386]
  flgB (HPSH169_07810): flagellar basal-body rod protein FlgB [K02387]
  flgC (HPSH169_07805): flagellar basal-body rod protein FlgC [K02388]
  flgD (HPSH169_04600): flagellar basal-body rod modification protein FlgD [K02389]
  flgE (HPSH169_04450): flagellar hook protein FlgE [K02390]
  flgE (HPSH169_04605): flagellar hook protein FlgE [K02390]
  flgG (HPSH169_07935): flagellar basal-body rod protein FlgG [K02392]
  flgH (HPSH169_01805): flagellar L-ring protein FlgH [K02393]
  flgI (HPSH169_01405): flagellar P-ring protein FlgI [K02394]
  flgK (HPSH169_05530): flagellar hook-associated protein 1 [K02396]
  flgL (HPSH169_01660): flagellar hook-associated protein 3 FlgL [K02397]
  flhA (HPSH169_02220): flagellar biosynthesis protein FlhA [K02400]
  flhB (HPSH169_03950): flagellar biosynthesis protein FlhB [K02401]
  fliA (HPSH169_02265): RNA polymerase sigma factor FliA [K02405]
  fliD (HPSH169_03865): flagellar hook-associated protein 2 [K02407]
  fliE (HPSH169_07800): flagellar hook-basal body complex protein FliE [K02408]
  fliF (HPSH169_01925): flagellar M-ring protein FliF [K02409]
  fliG (HPSH169_01930): flagellar motor switch protein FliG [K02410]
  fliH (HPSH169_01935): flagellar assembly protein FliH [K02411]
  fliI (HPSH169_06965): flagellum-specific ATP synthase [K02412; EC 7.4.2.8]
  fliL (HPSH169_04145): flagellar protein FliL [K02415]
  fliM (HPSH169_02270): flagellar motor switch protein FliM [K02416]
  fliP (HPSH169_03495): flagellar biosynthesis protein FliP [K02419]
  fliQ (HPSH169_06960): flagellar biosynthesis protein FliQ [K02420]
  fliR (HPSH169_00840): flagellar biosynthesis protein FliR [K02421]
  fliS (HPSH169_03870): flagellar secretion chaperone FliS [K02422]
  HPSH169_04785: polar amino acid ABC transporter periplasmic protein [K02424]
  motB (HPSH169_04180): chemotaxis protein MotB [K02557]
